One subsystem of 1206458.0 (lanl/friendlyNets), a genome-scale metabolic model of Novosphingobium sp. MBES04: 9 reactions and 9 genes.
The model file names no subsystems; reactions are grouped by the subsystem or pathway that their identifiers have in BiGG, VMH, KEGG or MetaCyc, so a group may be only a fragment of its pathway.

1. rxn41452_c0, EC 2.1.1.197
   S-Adenosyl-L-methionine + Malonyl-acyl-carrierprotein- <=> S-Adenosyl-homocysteine + Malonyl-acp-methyl-ester  (cytosol)
   Genes: GAM04935.1

2. 3-oxo-glutaryl-[acp] methyl ester synthase
   Malonyl-acp-methyl-ester + Malonyl-acyl-carrierprotein- <=> CO2 + ACP + 3-Ketoglutaryl-ACP-methyl-ester  (cytosol)
   Genes: GAM07075.1

3. 3-oxo-glutaryl-[acp] methyl ester reductase, EC 1.1.1.100
   3-Ketoglutaryl-ACP-methyl-ester + NADPH + H+ <=> 3-Hydroxyglutaryl-ACP-methyl-ester + NADP  (cytosol)
   Genes: GAM07258.1

4. RXN-11477, EC 4.2.1.59
   3-Hydroxyglutaryl-ACP-methyl-ester => H2O + Enoylglutaryl-ACP-methyl-esters  (cytosol)
   Genes: GAM07106.1

5. RXN-11478, EC 1.3.1.10
   Enoylglutaryl-ACP-methyl-esters + NADPH + H+ <=> Glutaryl-ACP-methyl-esters + NADP  (cytosol)
   Genes: GAM04631.1 or GAM06614.1

6. 3-oxo-pimeloyl-[acp] methyl ester reductase, EC 1.1.1.100
   3-Ketopimeloyl-ACP-methyl-esters + NADPH + H+ <=> NADP + 3-hydroxypimeloyl-ACP-methyl-esters  (cytosol)
   Genes: GAM05192.1 or GAM05778.1 or GAM07258.1

7. RXN-11481, EC 4.2.1.59
   3-hydroxypimeloyl-ACP-methyl-esters => H2O + Enoylpimeloyl-ACP-methyl-esters  (cytosol)
   Genes: GAM07106.1

8. RXN-11482, EC 1.3.1.10
   Enoylpimeloyl-ACP-methyl-esters + NADPH + H+ <=> NADP + O-[S-(6-methoxycarbonylhexanoyl)pantetheine-4'-phosphoryl]-L-serine(1-) residue  (cytosol)
   Genes: GAM04631.1 or GAM06614.1

9. biotin synthase, EC 2.8.1.6
   2 S-Adenosyl-L-methionine + L-Cysteine + Dethiobiotin => L-Alanine + 2 L-Methionine + BIOT + 2 5'-Deoxyadenosine  (cytosol)
   Genes: GAM06184.1

Genes: GAM07258.1, GAM04631.1, GAM06614.1, GAM07106.1, GAM07075.1, GAM04935.1, GAM05192.1, GAM05778.1, GAM06184.1

Subsystem: biotin biosynthesis I